Vitamin B2 metabolism in Staphylococcus aureus M0648
Subsystem of AGORA2 Staphylococcus aureus M0648, a genome-scale metabolic model of Staphylococcus aureus M0648, version 2.01. It holds 14 reactions and 13 genes.

- D-ribulose 5-phosphate(2-) -> 3,4-dihydroxy-2-butanone 4-phosphate + Formate + H+ in the cytosol. 3,4-Dihydroxy-2-butanone-4-phosphate synthase (EC 4.1.99.12), encoded by 1213721.3.2409_6.peg.
- 4-(1-D-Ribitylamino)-5-aminouracil + 3,4-dihydroxy-2-butanone 4-phosphate -> 6,7-Dimethyl-8-(1-D-ribityl)lumazine + 2 H2O + phosphate in the cytosol. riboflavin synthase (EC 2.5.1.9), encoded by 1213721.3.2408_8.peg.
- 2 6,7-Dimethyl-8-(1-D-ribityl)lumazine -> 4-(1-D-Ribitylamino)-5-aminouracil + Riboflavin in the cytosol. riboflavin synthase (EC 2.5.1.9), encoded by 1213721.3.2410_10.peg.
- ATP + Riboflavin -> ADP + FMN + H+ in the cytosol. Riboflavin Kinase (EC 2.7.1.26), encoded by 1213721.3.1873_17_19.peg.
- ATP + FMN + H+ -> FAD + Diphosphate in the cytosol. FMN Adenylyltransferase (EC 2.7.7.2), encoded by 1213721.3.1873_17_19.peg.
- FMN + H+ + NADH -> Reduced FMN + NAD+ in the cytosol. FMN reductase (EC 1.5.1.29), encoded by B457_RS09140.
- 2,5-Diamino-6-(ribosylamino)-4-(3H)-pyrimidinone 5-phosphate + H2O + H+ -> 5-Amino-6-(5-phosphoribosylamino)uracil + Ammonium in the cytosol. diaminohydroxyphosphoribosylaminopryrimidine deaminase (25drapp) (EC 3.5.4.26), encoded by 1213721.3.2411_2_5.peg.
- 5-Amino-6-(5-phosphoribosylamino)uracil + H+ + NADPH -> 5-Amino-6-(5-phosphoribitylamino)uracil + NADP+ in the cytosol. 5-amino-6-(5-phosphoribosylamino)uracil reductase (EC 1.1.1.193), encoded by 1213721.3.2411_2_5.peg.
- 5-Amino-6-(5-phosphoribitylamino)uracil + H2O -> 4-(1-D-Ribitylamino)-5-aminouracil + phosphate in the cytosol. pyrimidine phosphatase (EC 3.1.3.-), encoded by 1213721.3.1563.peg.
- 4 Fe2+ + 4 H+ + O2 -> 4 Fe3+ + 2 H2O in the cytosol. Ferroxidase (EC 1.16.3.1), encoded by B457_RS04505.
- GTP + 3 H2O -> 2,5-Diamino-6-hydroxy-4-(5-phosphoribosylamino)-pyrimidine + Formate + 2 H+ + Diphosphate in the cytosol. GTP cyclohydrolase II (EC 3.5.4.25), encoded by 1213721.3.2409_6.peg.
- 2,5-Diamino-6-hydroxy-4-(5-phosphoribosylamino)-pyrimidine + H2O + H+ -> 5-Amino-6-(5-phosphoribosylamino)uracil + Ammonium in the cytosol. diaminohydroxyphosphoribosylaminopyrimidine deaminase (EC 3.5.4.26), encoded by B457_RS16285 and B457_RS16285.
- ATP + GTP -> AMP + Guanosine 3-diphosphate 5-triphosphate + H+ in the cytosol. GTP diphosphokinase (EC 2.7.6.5), encoded by B457_RS15670 or (B457_RS12270 or B457_RS06290).
- H2O + NMN -> phosphate + N-Ribosylnicotinamide in the cytosol. 5-Nucleotidase (dTMP) (EC 3.1.3.35, 3.1.3.5, 3.1.3.89), encoded by B457_RS07425.

Genes: 1213721.3.2411_2_5.peg, 1213721.3.2409_6.peg, B457_RS16285, B457_RS04505, 1213721.3.1873_17_19.peg, B457_RS09140, B457_RS15670, B457_RS12270, B457_RS06290, B457_RS07425, 1213721.3.1563.peg, 1213721.3.2408_8.peg, 1213721.3.2410_10.peg